Biosynthesis of secondary metabolites - Rhizobium laguerreae (part 2 of 3)
KEGG pathway rlw01110
Organism: Rhizobium laguerreae (Prokaryotes > Bacteria > Alphaproteobacteria > Rhizobium)
Genes are placed on KEGG's reference pathway by orthology. The organism may not use every step.

## Ornithine-ammonia cycle (module M00978, partly present)
1) Ammonia <=> L-Glutamine. ATP + L-Glutamate + Ammonia <=> ADP + Orthophosphate + L-Glutamine (R00253, EC 6.3.1.2). Catalysed by glutamine synthetase: RlegWSM1455_01890, RlegWSM1455_05560, glnA (RlegWSM1455_09645), RlegWSM1455_14570, RlegWSM1455_15620, glnT (RlegWSM1455_31290).
2) L-Glutamine <=> Carbamoyl phosphate. 2 ATP + L-Glutamine + HCO3- + H2O <=> 2 ADP + Orthophosphate + L-Glutamate + Carbamoyl phosphate (R00575, EC 6.3.5.5). Catalysed by carbamoyl-phosphate synthase large subunit: carB (RlegWSM1455_14950); carbamoyl-phosphate synthase small subunit: carA (RlegWSM1455_14920).
3) Carbamoyl phosphate <=> L-Citrulline. Carbamoyl phosphate + L-Ornithine <=> Orthophosphate + L-Citrulline (R01398, EC 2.1.3.3). Catalysed by ornithine carbamoyltransferase: argF (RlegWSM1455_00925).
4) L-Citrulline <=> N-(L-Arginino)succinate. ATP + L-Citrulline + L-Aspartate <=> AMP + Diphosphate + N-(L-Arginino)succinate (R01954, EC 6.3.4.5). Catalysed by argininosuccinate synthase: RlegWSM1455_12750, RlegWSM1455_20255.
5) N-(L-Arginino)succinate <=> L-Arginine. N-(L-Arginino)succinate <=> Fumarate + L-Arginine (R01086, EC 4.3.2.1). Catalysed by argininosuccinate lyase: argH (RlegWSM1455_19480).
6) L-Arginine <=> CO2 + Ammonia. Reaction R13308. No gene is listed for this step.

## Pantothenate biosynthesis, valine/L-aspartate => pantothenate (module M00119, partly present)
1) L-Valine <=> 3-Methyl-2-oxobutanoic acid. Reaction R01214 (RlegWSM1455_04850, RlegWSM1455_13795), as in step 5 of module M00019.
2) 3-Methyl-2-oxobutanoic acid <=> 2-Dehydropantoate. 5,10-Methylenetetrahydrofolate + 3-Methyl-2-oxobutanoic acid + H2O <=> Tetrahydrofolate + 2-Dehydropantoate (R01226, EC 2.1.2.11). Catalysed by 3-methyl-2-oxobutanoate hydroxymethyltransferase: panB (RlegWSM1455_25570), RlegWSM1455_31540.
3) 2-Dehydropantoate <=> (R)-Pantoate. (R)-Pantoate + NADP+ <=> 2-Dehydropantoate + NADPH + H+ (R02472, EC 1.1.1.169). Catalysed by 2-dehydropantoate 2-reductase: RlegWSM1455_07600.
4) New starting compound: L-Aspartate <=> beta-Alanine. Reaction R00489. No gene is listed for this step.
5) (R)-Pantoate + beta-Alanine <=> Pantothenate. ATP + (R)-Pantoate + beta-Alanine <=> AMP + Diphosphate + Pantothenate (R02473, EC 6.3.2.1). Catalysed by pantoate--beta-alanine ligase: panC (RlegWSM1455_25565).

## C10-C20 isoprenoid biosynthesis, bacteria (module M00364, partly present)
1) Dimethylallyl diphosphate + Isopentenyl diphosphate <=> Geranyl diphosphate. Dimethylallyl diphosphate + Isopentenyl diphosphate <=> Diphosphate + Geranyl diphosphate (R01658, EC 2.5.1.1). Catalysed by farnesyl diphosphate synthase: RlegWSM1455_20865.
2) Geranyl diphosphate + Isopentenyl diphosphate <=> trans,trans-Farnesyl diphosphate. Geranyl diphosphate + Isopentenyl diphosphate <=> Diphosphate + trans,trans-Farnesyl diphosphate (R02003, EC 2.5.1.10). Catalysed by farnesyl diphosphate synthase: RlegWSM1455_20865.
3) trans,trans-Farnesyl diphosphate + Isopentenyl diphosphate <=> Geranylgeranyl diphosphate. Reaction R02061. No gene is listed for this step.

## Aerobactin biosynthesis, lysine => aerobactin (module M00918, partly present)
1) L-Lysine <=> N6-Hydroxy-L-lysine. L-Lysine + Oxygen + NADPH + H+ <=> N6-Hydroxy-L-lysine + NADP+ + H2O (R00448, EC 1.14.13.59). Catalysed by lysine N6-hydroxylase: RlegWSM1455_25315.
2) N6-Hydroxy-L-lysine <=> N6-Acetyl-N6-hydroxy-L-lysine. Acetyl-CoA + N6-Hydroxy-L-lysine <=> CoA + N6-Acetyl-N6-hydroxy-L-lysine (R03168, EC 2.3.1.102). Catalysed by acetyl CoA:N6-hydroxylysine acetyl transferase: RlegWSM1455_25330.
3) N6-Acetyl-N6-hydroxy-L-lysine + Citrate <=> N2-Citryl-N6-acetyl-N6-hydroxy-L-lysine. Reaction R10090. No gene is listed for this step.
4) N2-Citryl-N6-acetyl-N6-hydroxy-L-lysine <=> Aerobactin. Reaction R10091. No gene is listed for this step.

## Further reactions
* Geranylgeranyl diphosphate <=> Prephytoene diphosphate. 2 Geranylgeranyl diphosphate <=> Diphosphate + Prephytoene diphosphate (R02065, EC 2.5.1.32). Catalysed by 15-cis-phytoene synthase: RlegWSM1455_08440.
* Prephytoene diphosphate <=> 15-cis-Phytoene. Prephytoene diphosphate <=> Diphosphate + 15-cis-Phytoene (R04218, EC 2.5.1.32). Catalysed by 15-cis-phytoene synthase: RlegWSM1455_08440.
* Acetyl-CoA <=> Acetoacetyl-CoA. 2 Acetyl-CoA <=> CoA + Acetoacetyl-CoA (R00238, EC 2.3.1.9). Catalysed by acetyl-CoA C-acetyltransferase: RlegWSM1455_01125, RlegWSM1455_20830, RlegWSM1455_25645, RlegWSM1455_33295.
* (5S,6S)-6-Amino-5-hydroxycyclohexa-1,3-diene-1-carboxylate <=> (1R,6S)-6-Amino-5-oxocyclohex-2-ene-1-carboxylate (R09707, EC 5.3.3.17). Catalysed by trans-2,3-dihydro-3-hydroxyanthranilate isomerase: RlegWSM1455_13740, RlegWSM1455_17920.
* 2-Phosphoglycolate <=> Glycolate. 2-Phosphoglycolate + H2O <=> Glycolate + Orthophosphate (R01334, EC 3.1.3.18). Catalysed by phosphoglycolate phosphatase: RlegWSM1455_02505, RlegWSM1455_10560, RlegWSM1455_11230.
* Glycolate + Oxygen <=> Glyoxylate + Hydrogen peroxide (R00475, EC 1.1.3.15). Catalysed by glycolate dehydrogenase FAD-linked subunit: RlegWSM1455_02305; glycolate dehydrogenase FAD-binding subunit: glcE (RlegWSM1455_02310); glycolate dehydrogenase iron-sulfur subunit: glcF (RlegWSM1455_02315).
* Hydrogen peroxide <=> Oxygen. 2 Hydrogen peroxide <=> Oxygen + 2 H2O (R00009, EC 1.11.1.6). Catalysed by catalase: RlegWSM1455_08230.
* Glycine <=> L-Serine. 5,10-Methylenetetrahydrofolate + Glycine + H2O <=> Tetrahydrofolate + L-Serine (R00945, EC 2.1.2.1). Catalysed by glycine hydroxymethyltransferase: RlegWSM1455_06385.
* Hydroxypyruvate <=> D-Glycerate. D-Glycerate + NAD+ <=> Hydroxypyruvate + NADH + H+ (R01388, EC 1.1.1.26, 1.1.1.81). Catalysed by glyoxylate reductase: RlegWSM1455_22385; glyoxylate/hydroxypyruvate reductase: RlegWSM1455_22595, RlegWSM1455_28445.
* Hydroxypyruvate <=> D-Glycerate. D-Glycerate + NADP+ <=> Hydroxypyruvate + NADPH + H+ (R01392, EC 1.1.1.79, 1.1.1.81). Catalysed by glyoxylate/hydroxypyruvate reductase: RlegWSM1455_22595, RlegWSM1455_28445.
* Glycine <=> Ammonia. Glycine + Tetrahydrofolate + NAD+ <=> 5,10-Methylenetetrahydrofolate + Ammonia + CO2 + NADH + H+ (R01221, EC 1.4.1.27). Catalysed by glycine cleavage system P protein (glycine dehydrogenase): gcvP (RlegWSM1455_10600); dihydrolipoyl dehydrogenase: lpdA (RlegWSM1455_09005), lpdA (RlegWSM1455_20005), lpdA (RlegWSM1455_33320); glycine cleavage system T protein (aminomethyltransferase): gcvT (RlegWSM1455_10590), RlegWSM1455_31215, RlegWSM1455_31280; glycine cleavage system H protein: gcvH (RlegWSM1455_10595).
* Demethylmenaquinol <=> Menaquinol. Demethylmenaquinol + S-Adenosyl-L-methionine <=> Menaquinol + S-Adenosyl-L-homocysteine (R09736, EC 2.1.1.163). Catalysed by demethylmenaquinone methyltransferase / 2-methoxy-6-polyprenyl-1,4-benzoquinol methylase: ubiE.
* D-Mannose 6-phosphate <=> D-Mannose 1-phosphate (R01818, EC 5.4.2.8). Catalysed by phosphomannomutase: RlegWSM1455_16285.
* D-Mannose 1-phosphate <=> GDP-mannose. GTP + D-Mannose 1-phosphate <=> Diphosphate + GDP-mannose (R00885, EC 2.7.7.13). Catalysed by mannose-1-phosphate guanylyltransferase: RlegWSM1455_16290.
* L-Galactose <=> L-Galactono-1,4-lactone. L-Galactose + NAD+ <=> L-Galactono-1,4-lactone + NADH + H+ (R07675, EC 1.1.1.122). Catalysed by D-threo-aldose 1-dehydrogenase: RlegWSM1455_00785.
* Glycine <=> 5-Aminolevulinate. Succinyl-CoA + Glycine <=> 5-Aminolevulinate + CoA + CO2 (R00830, EC 2.3.1.37). Catalysed by 5-aminolevulinate synthase: hemA (RlegWSM1455_19765).
* Anthraniloyl-CoA <=> 2-Methylquinolin-4-ol. Anthraniloyl-CoA + 2 Malonyl-CoA <=> 2-Methylquinolin-4-ol + 3 CO2 + 3 CoA (R12049, EC 2.3.1.-). Catalysed by acyl carrier protein: RlegWSM1455_06050.
* Indoleglycerol phosphate <=> Indole. Indoleglycerol phosphate <=> Indole + D-Glyceraldehyde 3-phosphate (R02340, EC 4.2.1.20). Catalysed by tryptophan synthase alpha chain: trpA; tryptophan synthase beta chain: trpB.
* L-Methionine <=> S-Adenosyl-L-methionine. Orthophosphate + Diphosphate + S-Adenosyl-L-methionine <=> ATP + L-Methionine + H2O (R00177, EC 2.5.1.6). Catalysed by S-adenosylmethionine synthetase: metK (RlegWSM1455_00070).
* L-4-Hydroxyphenylglycine + L-Arginine + L-Serine <=> Nocardicin G. 5 ATP + 3 L-4-Hydroxyphenylglycine + L-Arginine + L-Serine + H2O <=> 5 AMP + 5 Diphosphate + Nocardicin G + L-4-Hydroxyphenylglycyl-L-arginine (R10880). Catalysed by MbtH protein: RlegWSM1455_25325.
* L-Tryptophan <=> Tryptamine. L-Tryptophan <=> Tryptamine + CO2 (R00685, EC 4.1.1.105, 4.1.1.28). Catalysed by aromatic-L-amino-acid/L-tryptophan decarboxylase: RlegWSM1455_27055.
* dTDP-4-oxo-6-deoxy-D-glucose <=> dTDP-4-dehydro-beta-L-rhamnose (R06514, EC 5.1.3.13). Catalysed by dTDP-4-dehydrorhamnose 3,5-epimerase: rfbC (RlegWSM1455_22885).
* dTDP-4-dehydro-beta-L-rhamnose <=> dTDP-L-rhamnose. dTDP-L-rhamnose + NADP+ <=> dTDP-4-dehydro-beta-L-rhamnose + NADPH + H+ (R02777, EC 1.1.1.133). Catalysed by dTDP-4-dehydrorhamnose reductase: RlegWSM1455_02105.
* L-Arogenate <=> L-Phenylalanine. L-Arogenate <=> L-Phenylalanine + H2O + CO2 (R00691, EC 4.2.1.51). Catalysed by prephenate dehydratase: RlegWSM1455_22355.
* 3-Dehydroshikimate <=> 3,4-Dihydroxybenzoate. 3-Dehydroshikimate <=> 3,4-Dihydroxybenzoate + H2O (R01627, EC 4.2.1.118). Catalysed by 3-dehydroshikimate dehydratase: RlegWSM1455_29495.
* L-Glutamate + L-Cysteine => gamma-L-Glutamyl-L-cysteine. ATP + L-Glutamate + L-Cysteine <=> ADP + Orthophosphate + gamma-L-Glutamyl-L-cysteine (R00894, EC 6.3.2.2). Catalysed by glutamate---cysteine ligase: RlegWSM1455_02260.
* trans,trans-Farnesyl diphosphate <=> di-trans,poly-cis-Undecaprenyl diphosphate. trans,trans-Farnesyl diphosphate + 8 Isopentenyl diphosphate <=> di-trans,poly-cis-Undecaprenyl diphosphate + 8 Diphosphate (R06447, EC 2.5.1.31). Catalysed by undecaprenyl diphosphate synthase: RlegWSM1455_08900.
* trans,trans-Farnesyl diphosphate <=> all-trans-Octaprenyl diphosphate. trans,trans-Farnesyl diphosphate + 5 Isopentenyl diphosphate <=> all-trans-Octaprenyl diphosphate + 5 Diphosphate (R09248, EC 2.5.1.90). Catalysed by octaprenyl-diphosphate synthase: RlegWSM1455_02670.
* Acyl-carrier protein + Malonyl-CoA <=> Malonyl-[acyl-carrier protein]. Malonyl-CoA + Acyl-carrier protein <=> CoA + Malonyl-[acyl-carrier protein] (R01626, EC 2.3.1.39). Catalysed by [acyl-carrier-protein] S-malonyltransferase: fabD (RlegWSM1455_06040).
* Acetyl-CoA <=> Malonyl-CoA. ATP + Acetyl-CoA + HCO3- <=> ADP + Orthophosphate + Malonyl-CoA (R00742, EC 6.4.1.2). Catalysed by acetyl-CoA carboxylase, biotin carboxylase subunit: accC (RlegWSM1455_08610), RlegWSM1455_25015, accC (RlegWSM1455_34080); acetyl-CoA carboxylase carboxyl transferase subunit alpha: RlegWSM1455_19650; acetyl-CoA carboxylase carboxyl transferase subunit beta: accD (RlegWSM1455_21480); acetyl-CoA carboxylase biotin carboxyl carrier protein: accB (RlegWSM1455_08615), RlegWSM1455_25020, RlegWSM1455_34085.
* Acetaldehyde <=> Acetate. Acetaldehyde + NAD+ + H2O <=> Acetate + NADH + H+ (R00710, EC 1.2.1.3). Catalysed by aldehyde dehydrogenase (NAD+): RlegWSM1455_11470, RlegWSM1455_28435.
* Acetate <=> Acetyl-CoA. ATP + Acetate + CoA <=> AMP + Diphosphate + Acetyl-CoA (R00235, EC 6.2.1.1). Catalysed by acetyl-CoA synthetase: RlegWSM1455_19360, acs (RlegWSM1455_21285).
* cis-beta-D-Glucosyl-2-hydroxycinnamate <=> cis-2-Hydroxycinnamate. cis-beta-D-Glucosyl-2-hydroxycinnamate + H2O <=> cis-2-Hydroxycinnamate + D-Glucose (R04998, EC 3.2.1.21). Catalysed by beta-glucosidase: RlegWSM1455_25500; beta-glucosidase: RlegWSM1455_18700.
* Acetaldehyde <=> Acetate. Acetaldehyde + NADP+ + H2O <=> Acetate + NADPH + H+ (R00711, EC 1.2.1.-). Catalysed by aldehyde dehydrogenase: RlegWSM1455_19170.
* Malonyl-CoA <=> Dodecanoyl-[acyl-carrier protein]. Malonyl-CoA + Acetyl-CoA <=> Dodecanoyl-[acyl-carrier protein] (R11671). Catalysed by 3-oxoacyl-[acyl-carrier protein] reductase: RlegWSM1455_04055, RlegWSM1455_05510, fabG (RlegWSM1455_06045), RlegWSM1455_16895, RlegWSM1455_17270, RlegWSM1455_17995, RlegWSM1455_19845, RlegWSM1455_24975, RlegWSM1455_24980, RlegWSM1455_26150, RlegWSM1455_26170, fabG (RlegWSM1455_27810), RlegWSM1455_28135, RlegWSM1455_30150, RlegWSM1455_32405, fabG (RlegWSM1455_33525); enoyl-[acyl-carrier protein] reductase I: fabI (RlegWSM1455_03050), fabI (RlegWSM1455_22235); [acyl-carrier-protein] S-malonyltransferase: fabD.
* L-Aspartate <=> Oxaloacetate. L-Aspartate + 2-Oxoglutarate <=> Oxaloacetate + L-Glutamate (R00355, EC 2.6.1.1). Catalysed by aspartate aminotransferase: RlegWSM1455_15070, RlegWSM1455_34055.
* Oxaloacetate <=> Phosphoenolpyruvate. ATP + Oxaloacetate <=> ADP + Phosphoenolpyruvate + CO2 (R00341, EC 4.1.1.49). Catalysed by phosphoenolpyruvate carboxykinase (ATP): RlegWSM1455_21550.
* Phosphoenolpyruvate + Glycerone <=> Pyruvate + Glycerone phosphate (R01012, EC 2.7.1.121). Catalysed by phosphoenolpyruvate---glycerone phosphotransferase subunit DhaK: dhaK (RlegWSM1455_12335), dhaK (RlegWSM1455_25715).
* Pyruvate <=> Phosphoenolpyruvate. ATP + Pyruvate <=> ADP + Phosphoenolpyruvate (R00200, EC 2.7.1.40). Catalysed by pyruvate kinase: pyk (RlegWSM1455_18160).
* Pyruvate <=> Acetyl-CoA. Pyruvate + CoA + NAD+ <=> Acetyl-CoA + CO2 + NADH + H+ (R00209, EC 1.2.1.104). Catalysed by pyruvate dehydrogenase E1 component subunit alpha: pdhA (RlegWSM1455_08980); pyruvate dehydrogenase E1 component subunit beta: RlegWSM1455_08985; dihydrolipoyl dehydrogenase: lpdA; pyruvate dehydrogenase E2 component (dihydrolipoyllysine-residue acetyltransferase): RlegWSM1455_08990.
* Feruloyl-CoA <=> 4-Hydroxy-3-methoxyphenyl-beta-hydroxypropanoyl-CoA. Feruloyl-CoA + H2O <=> 4-Hydroxy-3-methoxyphenyl-beta-hydroxypropanoyl-CoA (R05772, EC 4.1.2.61). Catalysed by feruloyl-CoA hydratase/lyase: RlegWSM1455_27960.
* 4-Hydroxy-3-methoxyphenyl-beta-hydroxypropanoyl-CoA <=> 4-Hydroxy-3-methoxy-benzaldehyde. 4-Hydroxy-3-methoxyphenyl-beta-hydroxypropanoyl-CoA <=> 4-Hydroxy-3-methoxy-benzaldehyde + Acetyl-CoA (R05773, EC 4.1.2.61). Catalysed by feruloyl-CoA hydratase/lyase: RlegWSM1455_27960.
* Sinapyl alcohol <=> Syringyl lignin (R03919, EC 1.11.1.21). Catalysed by catalase-peroxidase: katG (RlegWSM1455_25580).
* 3,4-Dihydroxy-L-phenylalanine <=> Dopamine. 3,4-Dihydroxy-L-phenylalanine <=> Dopamine + CO2 (R02080, EC 4.1.1.28). Catalysed by aromatic-L-amino-acid/L-tryptophan decarboxylase: RlegWSM1455_27055.
* Dopamine <=> 3,4-Dihydroxyphenylacetaldehyde. Dopamine + H2O + Oxygen <=> 3,4-Dihydroxyphenylacetaldehyde + Ammonia + Hydrogen peroxide (R04300, EC 1.4.3.21, 1.4.3.4). Catalysed by monoamine oxidase: RlegWSM1455_31200; primary-amine oxidase: RlegWSM1455_12970.
* L-Tyrosine <=> 3-(4-Hydroxyphenyl)pyruvate. L-Tyrosine + 2-Oxoglutarate <=> 3-(4-Hydroxyphenyl)pyruvate + L-Glutamate (R00734, EC 2.6.1.1, 2.6.1.57, 2.6.1.9). Catalysed by aspartate aminotransferase: RlegWSM1455_15070, RlegWSM1455_34055; histidinol-phosphate aminotransferase: RlegWSM1455_05645, hisC; aromatic-amino-acid transaminase: RlegWSM1455_28750.
* L-Tyrosine <=> Tyramine. L-Tyrosine <=> Tyramine + CO2 (R00736, EC 4.1.1.28). Catalysed by aromatic-L-amino-acid/L-tryptophan decarboxylase: RlegWSM1455_27055.
* Coniferyl alcohol <=> Guaiacyl lignin (R02596, EC 1.11.1.21). Catalysed by catalase-peroxidase: katG.
* 4-Coumaryl alcohol <=> p-Hydroxyphenyl lignin (R04007, EC 1.11.1.21). Catalysed by catalase-peroxidase: katG.
* Dimethylallyl diphosphate <=> tRNA containing 6-isopentenyladenosine. Dimethylallyl diphosphate + tRNA adenine <=> Diphosphate + tRNA containing 6-isopentenyladenosine (R01122, EC 2.5.1.75). Catalysed by tRNA dimethylallyltransferase: miaA (RlegWSM1455_14070).
* Dimethylallyl diphosphate <=> 1-Hydroxy-2-methyl-2-butenyl 4-diphosphate. Dimethylallyl diphosphate + 2 Oxidized ferredoxin + H2O <=> 1-Hydroxy-2-methyl-2-butenyl 4-diphosphate + 2 Reduced ferredoxin + 2 H+ (R08210, EC 1.17.7.4). Catalysed by 4-hydroxy-3-methylbut-2-en-1-yl diphosphate reductase: ispH.
* Menaquinone <=> Menaquinol. Menaquinone + H+ + NADH <=> Menaquinol + NAD+ (R02964, EC 1.6.5.2). Catalysed by NAD(P)H dehydrogenase (quinone): RlegWSM1455_12350, RlegWSM1455_27090; NAD(P)H dehydrogenase (quinone): wrbA (RlegWSM1455_07930); NAD(P)H dehydrogenase (quinone): RlegWSM1455_13920.
* Phylloquinol <=> Phylloquinone. Phylloquinone + NADH + H+ <=> Phylloquinol + NAD+ (R03816, EC 1.6.5.2). Catalysed by NAD(P)H dehydrogenase (quinone): RlegWSM1455_12350, RlegWSM1455_27090; NAD(P)H dehydrogenase (quinone): wrbA; NAD(P)H dehydrogenase (quinone): RlegWSM1455_13920.
* Diacetyl <=> (S)-Acetoin. Diacetyl + NADH + H+ <=> (S)-Acetoin + NAD+ (R09078, EC 1.1.1.304). Catalysed by meso-butanediol dehydrogenase / (S,S)-butanediol dehydrogenase / diacetyl reductase: RlegWSM1455_11365, RlegWSM1455_33365.
* 2-Oxoglutarate <=> Succinyl-CoA. 2-Oxoglutarate + CoA + NAD+ <=> Succinyl-CoA + CO2 + NADH + H+ (R08549, EC 1.2.1.105). Catalysed by 2-oxoglutarate dehydrogenase E1 component: RlegWSM1455_20035; dihydrolipoyl dehydrogenase: lpdA; 2-oxoglutarate dehydrogenase E2 component (dihydrolipoamide succinyltransferase): odhB (RlegWSM1455_20025).
* L-Glutamate <=> 2-Oxoglutarate. 2 L-Glutamate + NADP+ <=> L-Glutamine + 2-Oxoglutarate + NADPH + H+ (R00114, EC 1.4.1.13). Catalysed by glutamate synthase (NADPH) large chain: gltB (RlegWSM1455_18285); glutamate synthase (NADPH) small chain: RlegWSM1455_18280.
* L-Glutamate <=> L-Glutamyl 5-phosphate. ATP + L-Glutamate <=> ADP + L-Glutamyl 5-phosphate (R00239, EC 2.7.2.11). Catalysed by glutamate 5-kinase: proB (RlegWSM1455_21075).
* L-Glutamate <=> N-Acetyl-L-glutamate. Acetyl-CoA + L-Glutamate <=> CoA + N-Acetyl-L-glutamate (R00259, EC 2.3.1.1). Catalysed by glutamate N-acetyltransferase / amino-acid N-acetyltransferase: argJ (RlegWSM1455_19335).
* N-Acetyl-L-glutamate <=> N-Acetyl-L-glutamate 5-phosphate. ATP + N-Acetyl-L-glutamate <=> ADP + N-Acetyl-L-glutamate 5-phosphate (R02649, EC 2.7.2.8). Catalysed by acetylglutamate kinase: argB (RlegWSM1455_00365).
* Uroporphyrinogen I <=> Coproporphyrinogen I. Uroporphyrinogen I <=> Coproporphyrinogen I + 4 CO2 (R04972, EC 4.1.1.37). Catalysed by uroporphyrinogen decarboxylase: hemE.
* Heme <=> Heme O. Heme + H2O + trans,trans-Farnesyl diphosphate <=> Heme O + Diphosphate (R07411, EC 2.5.1.141). Catalysed by heme o synthase: RlegWSM1455_03110.
* Heme O <=> Heme A. Heme O + H2O + 2 Acceptor <=> Heme A + 2 Reduced acceptor (R07412, EC 1.17.99.9). Catalysed by heme a synthase: RlegWSM1455_06610.
* Heme <=> Biliverdin-IX-delta. Heme + 3 Reduced acceptor + 3 Oxygen <=> Biliverdin-IX-delta + CO + Fe2+ + 3 Acceptor + 3 H2O (R11816, EC 1.14.99.58). Catalysed by heme oxygenase (biliverdin-IX-beta and delta-forming): RlegWSM1455_15525.
* 3-Phospho-D-glycerate <=> 3-Phospho-D-glyceroyl phosphate. ATP + 3-Phospho-D-glycerate <=> ADP + 3-Phospho-D-glyceroyl phosphate (R01512, EC 2.7.2.3). Catalysed by phosphoglycerate kinase: RlegWSM1455_17910.
* 3-Phospho-D-glycerate <=> 3-Phosphonooxypyruvate. 3-Phospho-D-glycerate + NAD+ <=> 3-Phosphonooxypyruvate + NADH + H+ (R01513, EC 1.1.1.95). Catalysed by D-3-phosphoglycerate dehydrogenase / 2-oxoglutarate reductase: serA (RlegWSM1455_17645), RlegWSM1455_28215.
* L-Serine <=> Pyruvate. L-Serine <=> Pyruvate + Ammonia (R00220, EC 4.3.1.17, 4.3.1.19). Catalysed by L-serine dehydratase: RlegWSM1455_10445; threonine dehydratase: ilvA (RlegWSM1455_07950), RlegWSM1455_18120, eutB (RlegWSM1455_24185); L-serine/L-threonine ammonia-lyase: RlegWSM1455_21195.
* L-Serine <=> O-Phospho-L-serine. O-Phospho-L-serine + H2O <=> L-Serine + Orthophosphate (R00582, EC 3.1.3.3). Catalysed by phosphoserine phosphatase: serB (RlegWSM1455_14075).
* O-Phospho-L-serine <=> 3-Phosphonooxypyruvate. O-Phospho-L-serine + 2-Oxoglutarate <=> 3-Phosphonooxypyruvate + L-Glutamate (R04173, EC 2.6.1.52). Catalysed by phosphoserine aminotransferase: RlegWSM1455_17650.
* L-Cystathionine <=> L-Homocysteine. L-Cystathionine + H2O <=> L-Homocysteine + Ammonia + Pyruvate (R01286, EC 4.4.1.13). Catalysed by cysteine-S-conjugate beta-lyase: RlegWSM1455_08785.
* L-Homocysteine <=> L-Methionine. 5-Methyltetrahydrofolate + L-Homocysteine <=> Tetrahydrofolate + L-Methionine (R00946, EC 2.1.1.13). Catalysed by 5-methyltetrahydrofolate--homocysteine methyltransferase: metH (RlegWSM1455_14660).
* 2-(2'-Methylthio)ethylmalic acid <=> 3-(2'-Methylthio)ethylmalic acid (R08620, EC 4.2.1.170). Catalysed by 3-isopropylmalate/(R)-2-methylmalate dehydratase large subunit: leuC.
* 2-Oxo-5-methylthiopentanoic acid <=> Homomethionine. 2-Oxo-5-methylthiopentanoic acid + L-Amino acid <=> Homomethionine + 2-Oxo acid (R08622, EC 2.6.1.-). Catalysed by branched-chain amino acid aminotransferase: RlegWSM1455_04850, RlegWSM1455_13795.
* D-Glycerate <=> 2-Phospho-D-glycerate. D-Glycerate + ATP <=> 2-Phospho-D-glycerate + ADP (R08572, EC 2.7.1.165). Catalysed by glycerate 2-kinase: RlegWSM1455_31625; glycerate 2-kinase: RlegWSM1455_08175.
* 2-Phospho-D-glycerate <=> Phosphoenolpyruvate. 2-Phospho-D-glycerate <=> Phosphoenolpyruvate + H2O (R00658, EC 4.2.1.11). Catalysed by enolase 1/2/3: eno (RlegWSM1455_08970).
* 2-Phospho-D-glycerate <=> 3-Phospho-D-glycerate (R01518, EC 5.4.2.11). Catalysed by 2,3-bisphosphoglycerate-dependent phosphoglycerate mutase: RlegWSM1455_11100, RlegWSM1455_22545.
* Ammonia <=> L-Glutamine. L-Glutamine + H2O <=> L-Glutamate + Ammonia (R00256, EC 3.5.1.2, 6.3.5.5). Catalysed by glutaminase: RlegWSM1455_10875; carbamoyl-phosphate synthase large subunit: carB; carbamoyl-phosphate synthase small subunit: carA; phosphoribosylformylglycinamidine synthase subunit PurQ / glutaminase: purQ (RlegWSM1455_10795).
* L-Proline <=> (S)-1-Pyrroline-5-carboxylate. L-Proline + NAD+ <=> (S)-1-Pyrroline-5-carboxylate + NADH + H+ (R01248, EC 1.5.1.2). Catalysed by pyrroline-5-carboxylate reductase: proC (RlegWSM1455_15160), RlegWSM1455_25915.
* L-Proline <=> (S)-1-Pyrroline-5-carboxylate. L-Proline + NADP+ <=> (S)-1-Pyrroline-5-carboxylate + NADPH + H+ (R01251, EC 1.5.1.2). Catalysed by pyrroline-5-carboxylate reductase: proC, RlegWSM1455_25915.
* L-Proline <=> (S)-1-Pyrroline-5-carboxylate. L-Proline + Quinone <=> (S)-1-Pyrroline-5-carboxylate + Hydroquinone (R01253, EC 1.5.5.2). Catalysed by RHH-type transcriptional regulator, proline utilization regulon repressor / proline dehydrogenase / delta 1-pyrroline-5-carboxylate dehydrogenase: putA (RlegWSM1455_28160).
* ATP + Glycerol <=> ADP + sn-Glycerol 3-phosphate (R00847, EC 2.7.1.30). Catalysed by glycerol kinase: RlegWSM1455_11325, glpK (RlegWSM1455_15700), glpK (RlegWSM1455_31805).
* Links D-Glyceraldehyde and D-Glycerate. D-Glyceraldehyde + NAD+ + H2O <=> D-Glycerate + NADH + H+ (R01752, EC 1.2.1.3). Catalysed by aldehyde dehydrogenase (NAD+): RlegWSM1455_11470, RlegWSM1455_28435.
* CDP-diacylglycerol <=> Phosphatidylserine. CDP-diacylglycerol + L-Serine <=> CMP + Phosphatidylserine (R01800, EC 2.7.8.8). Catalysed by CDP-diacylglycerol---serine O-phosphatidyltransferase: pssA (RlegWSM1455_05915).
* Phosphatidylserine <=> Phosphatidylethanolamine. Phosphatidylserine <=> Phosphatidylethanolamine + CO2 (R02055, EC 4.1.1.65). Catalysed by phosphatidylserine decarboxylase: RlegWSM1455_05920.
* Phosphatidylethanolamine <=> Phosphatidate. Phosphatidylethanolamine + H2O <=> Ethanolamine + Phosphatidate (R02051, EC 3.1.4.4). Catalysed by phospholipase D1/2: RlegWSM1455_28900.
* Phosphatidate <=> CDP-diacylglycerol. CTP + Phosphatidate <=> Diphosphate + CDP-diacylglycerol (R01799, EC 2.7.7.41). Catalysed by phosphatidate cytidylyltransferase: RlegWSM1455_08905, RlegWSM1455_32355.
* CDP-diacylglycerol <=> Phosphatidylcholine. CDP-diacylglycerol + Choline <=> CMP + Phosphatidylcholine (R05794, EC 2.7.8.24). Catalysed by phosphatidylcholine synthase: pcs (RlegWSM1455_09535).
* Phosphatidylcholine <=> Phosphatidate. Phosphatidylcholine + H2O <=> Phosphatidate + Choline (R01310, EC 3.1.4.4). Catalysed by phospholipase D1/2: RlegWSM1455_28900.
* Phosphatidate <=> 1-Acyl-sn-glycerol 3-phosphate. Phosphatidate + CoA <=> 1-Acyl-sn-glycerol 3-phosphate + Acyl-CoA (R02241, EC 2.3.1.51). Catalysed by 1-acyl-sn-glycerol-3-phosphate acyltransferase: RlegWSM1455_19530.
* 1,2-Diacyl-sn-glycerol <=> Phosphatidate. ATP + 1,2-Diacyl-sn-glycerol <=> ADP + Phosphatidate (R02240, EC 2.7.1.107). Catalysed by diacylglycerol kinase (ATP): RlegWSM1455_11645.
* Phosphatidylethanolamine <=> Phosphatidyl-N-methylethanolamine. S-Adenosyl-L-methionine + Phosphatidylethanolamine <=> S-Adenosyl-L-homocysteine + Phosphatidyl-N-methylethanolamine (R02056, EC 2.1.1.17). Catalysed by phosphatidylethanolamine/phosphatidyl-N-methylethanolamine N-methyltransferase: RlegWSM1455_00500, RlegWSM1455_04885, RlegWSM1455_23480.
* Phosphatidyl-N-methylethanolamine <=> Phosphatidyl-N-dimethylethanolamine. S-Adenosyl-L-methionine + Phosphatidyl-N-methylethanolamine <=> S-Adenosyl-L-homocysteine + Phosphatidyl-N-dimethylethanolamine (R03424, EC 2.1.1.71). Catalysed by phosphatidylethanolamine/phosphatidyl-N-methylethanolamine N-methyltransferase: RlegWSM1455_00500, RlegWSM1455_04885, RlegWSM1455_23480.
* Phosphatidyl-N-dimethylethanolamine <=> Phosphatidylcholine. S-Adenosyl-L-methionine + Phosphatidyl-N-dimethylethanolamine <=> S-Adenosyl-L-homocysteine + Phosphatidylcholine (R01320, EC 2.1.1.71). Catalysed by phosphatidylethanolamine/phosphatidyl-N-methylethanolamine N-methyltransferase: RlegWSM1455_00500, RlegWSM1455_04885, RlegWSM1455_23480.
* ADP <=> ATP. ATP + NDP <=> ADP + Nucleoside triphosphate (R00331, EC 2.7.4.6). Catalysed by nucleoside-diphosphate kinase: ndk (RlegWSM1455_06155).
* L-Ornithine <=> L-Glutamate 5-semialdehyde. L-Ornithine + 2-Oxoglutarate <=> L-Glutamate 5-semialdehyde + L-Glutamate (R00667, EC 2.6.1.13). Catalysed by ornithine--oxo-acid transaminase: RlegWSM1455_19795.
* L-Glutamate 5-semialdehyde <=> L-Glutamyl 5-phosphate. L-Glutamate 5-semialdehyde + Orthophosphate + NADP+ <=> L-Glutamyl 5-phosphate + NADPH + H+ (R03313, EC 1.2.1.41). Catalysed by glutamate-5-semialdehyde dehydrogenase: RlegWSM1455_21080.
* N-Acetyl-L-glutamate 5-semialdehyde <=> N-Acetyl-L-glutamate 5-phosphate. N-Acetyl-L-glutamate 5-semialdehyde + Orthophosphate + NADP+ <=> N-Acetyl-L-glutamate 5-phosphate + NADPH + H+ (R03443, EC 1.2.1.38). Catalysed by N-acetyl-gamma-glutamyl-phosphate reductase: argC (RlegWSM1455_06620).
* L-Ornithine <=> Putrescine. L-Ornithine <=> Putrescine + CO2 (R00670, EC 4.1.1.17). Catalysed by ornithine decarboxylase: odc2 (RlegWSM1455_18640).
* N-Methylputrescine <=> 1-Methylpyrrolinium. N-Methylputrescine + Oxygen + H+ <=> 1-Methylpyrrolinium + Hydrogen peroxide + Ammonia (R04027, EC 1.4.3.21). Catalysed by primary-amine oxidase: RlegWSM1455_12970.
* sn-Glycerol 3-phosphate <=> Glycerone phosphate. sn-Glycerol 3-phosphate + NAD+ <=> Glycerone phosphate + NADH + H+ (R00842, EC 1.1.1.94). Catalysed by glycerol-3-phosphate dehydrogenase (NAD(P)+): RlegWSM1455_20155.
* sn-Glycerol 3-phosphate <=> Glycerone phosphate. sn-Glycerol 3-phosphate + NADP+ <=> Glycerone phosphate + NADPH + H+ (R00844, EC 1.1.1.94). Catalysed by glycerol-3-phosphate dehydrogenase (NAD(P)+): RlegWSM1455_20155.
